Transport, Outer Membrane in Phascolarctobacterium succinatutens YIT 12067
Subsystem of EMBL GEMs Phascolarctobacterium succinatutens YIT 12067, a genome-scale metabolic model of Phascolarctobacterium succinatutens YIT 12067. It holds 11 reactions and 4 genes.
The model file names no subsystems; reactions are grouped by the subsystem or pathway that their identifiers have in BiGG, VMH, KEGG or MetaCyc, so a group may be only a fragment of its pathway.

1. 3OXOADPt LPAREN ex RPAREN
   3-Oxoadipate [extracellular space] <-> 3-Oxoadipate [periplasm]

2. Fe-enterobactin transport via ton system (extracellular)
   Fe-enterobactin [extracellular space] + H+ [periplasm] -> H+ [cytosol] + Fe-enterobactin [periplasm]

3. Guanine transport via diffusion (extracellular to periplasm)
   Guanine [extracellular space] <-> Guanine [periplasm]

4. Hexadecanoate transport via facilitated irreversible diffusion (extracellular to periplasm)
   Hexadecanoate (n-C16:0) [extracellular space] -> Hexadecanoate (n-C16:0) [periplasm]
   Genes: WP_009144857.1

5. KDO(2)-lipid IV A transport via vector (periplasm to extracellular)
   KDO(2)-lipid IV(A) [periplasm] -> KDO(2)-lipid IV(A) [extracellular space]

6. Protoheme transport irreversible out via diffusion (periplasm to extracellular)
   Protoheme [periplasm] -> Protoheme [extracellular space]

7. Tetradecenoate transport via facilitated irreversible diffusion (extracellular to periplasm)
   Tetradecenoate (n-C14:1) [extracellular space] -> Tetradecenoate (n-C14:1) [periplasm]
   Genes: WP_009144857.1

8. Novobiocin transport via diffusion (extracellular to periplasm)
   Novobiocin [extracellular space] <-> Novobiocin [periplasm]
   Genes: none (spontaneous)

9. Novobiocin transport via TolC system
   H+ [periplasm] + Novobiocin [periplasm] -> H+ [cytosol] + Novobiocin [extracellular space]
   Genes: WP_009144973.1 and WP_009145739.1 and WP_009145740.1

10. Rifampin transport via diffusion (extracellular to periplasm)
   Rifampin [extracellular space] <-> Rifampin [periplasm]
   Genes: none (spontaneous)

11. Rifampin transport via TolC system
   H+ [periplasm] + Rifampin [periplasm] -> H+ [cytosol] + Rifampin [extracellular space]
   Genes: WP_009144973.1 and WP_009145739.1 and WP_009145740.1